MetaCyc:stachyose degradation in an organism or community that the file does not name
Subsystem of Model Exported from COBRA Toolbox (emilpaulitz/PCM), a genome-scale metabolic model of an organism or community that the file does not name. It holds 5 reactions and 2 genes.

1. UDPG epimerase, EC 5.1.3.2
   UDP-Glucose <=> UDP-alpha-D-galactose  (chloroplast)
   Genes: ATws_4_2G37610

2. UDP-glucose:alpha-D-galactose-1-phosphate uridylyltransferase, EC 2.7.7.12
   UDP-Glucose + alpha-D-Galactose 1-phosphate <=> UDP-alpha-D-galactose + 2 H+, proton + Glucose 1-phosphate  (chloroplast)
   Note: Evidence and GPR from Uniprot or BRENDA

3. UTP:alpha-D-galactose-1-phosphate uridylyltransferase, EC 2.7.7.10, 2.7.7.64
   Uridine triphosphate + alpha-D-Galactose 1-phosphate <=> Diphosphate, Pyrophosphate + UDP-alpha-D-galactose + H+, proton  (chloroplast)
   Note: Evidence and GPR from Uniprot or BRENDA

4. UDPG pyrophosphorylase, EC 2.7.7.9
   Uridine triphosphate + H+, proton + Glucose 1-phosphate <=> Diphosphate, Pyrophosphate + UDP-Glucose  (chloroplast)
   Genes: ATws_4_3G51220

5. ATP:alpha-D-galactose 1-phosphotransferase, EC 2.7.1.6
   Adenosine 5-triphosphate + H+, proton + alpha-D-Galactose <=> Adenosine 5-diphosphate + alpha-D-Galactose 1-phosphate  (chloroplast)
   Note: Evidence and GPR from Uniprot or BRENDA